One subsystem of Lactobacillus curvatus strain RI-406 (Tjmoutinho/Lactobacillus), a genome-scale metabolic model of Latilactobacillus curvatus: 3 reactions and 5 genes.
The model file names no subsystems; reactions are grouped by the subsystem or pathway that their identifiers have in BiGG, VMH, KEGG or MetaCyc, so a group may be only a fragment of its pathway.

1. 4-hydroxy-5-phenyltetrahydro-1,3-oxazin-2-one:NAD+ oxidoreductase, EC 1.1.1.1
   NAD + 4-Hydroxy-5-phenyltetrahydro-1,3-oxazin-2-one <-> NADH + H+ + 5-Phenyl-1,3-oxazinane-2,4-dione  (cytosol)
   Genes: 28038__SBML_DOT SBML_DOT__peg_._1189 or 28038__SBML_DOT SBML_DOT__peg_._1975 or 28038__SBML_DOT SBML_DOT__peg_._550 or 28038__SBML_DOT SBML_DOT__peg_._825

2. alcophosphamide:NAD+ oxidoreductase, EC 1.1.1.1
   NADH + H+ + Aldophosphamide <-> NAD + Alcophosphamide  (cytosol)
   Genes: 28038__SBML_DOT SBML_DOT__peg_._1189 or 28038__SBML_DOT SBML_DOT__peg_._1975 or 28038__SBML_DOT SBML_DOT__peg_._550 or 28038__SBML_DOT SBML_DOT__peg_._825

3. 2-phenyl-1,3-propanediol monocarbamate:NAD+ oxidoreductase, EC 1.1.1.1
   NAD + 2-Phenyl-1,3-propanediol monocarbamate <-> NADH + H+ + 3-Carbamoyl-2-phenylpropionaldehyde  (cytosol)
   Genes: 28038__SBML_DOT SBML_DOT__peg_._1189 or 28038__SBML_DOT SBML_DOT__peg_._1975 or 28038__SBML_DOT SBML_DOT__peg_._550 or 28038__SBML_DOT SBML_DOT__peg_._825

Genes: 28038__SBML_DOT, SBML_DOT__peg_._1189, SBML_DOT__peg_._1975, SBML_DOT__peg_._550, SBML_DOT__peg_._825

Subsystem: Drug metabolism - cytochrome P450